EMBL GEMs Microbacterium humi DSM 21799: genome-scale metabolic model of Microbacterium humi DSM 21799
Built automatically with CarveMe from the RefSeq genome (Machado et al. 2018, PMID 30192979).

The model has 1522 reactions, 1105 metabolites and 757 genes. Metabolites by compartment: cytosol 776, periplasm 170, extracellular space 159.
The model file names no subsystems; reactions are grouped by the subsystem or pathway that their identifiers have in BiGG, VMH, KEGG or MetaCyc, so a group may be only a fragment of its pathway.

Subsystems (reactions, genes):
- Exchange and demand reactions: 158, 0
- Transport, Inner Membrane: 111, 61
- Cell Envelope Biosynthesis: 102, 45
- Glycerophospholipid metabolism: 101, 14
- Cofactor and Prosthetic Group Biosynthesis: 100, 88
- Alternate Carbon Metabolism: 92, 82
- Nucleotide Salvage Pathway: 88, 48
- Transport: 77, 80
- Transport, Outer Membrane Porin: 69, 2
- Membrane Lipid Metabolism: 46, 9
- Transport, extracellular: 35, 26
- Inorganic Ion Transport and Metabolism: 33, 16
- Arginine and proline metabolism: 26, 28
- Tyrosine, Tryptophan, and Phenylalanine Metabolism: 22, 22
- Glycolysis / Gluconeogenesis: 21, 31
- Purine and Pyrimidine Biosynthesis: 20, 21
- Reactions with no subsystem: 19, 11
- Murein Recycling: 17, 8
- Valine, leucine, and isoleucine metabolism: 17, 14
- Methionine Metabolism: 17, 14
- Citric Acid Cycle: 16, 20
- Histidine metabolism: 14, 14
- Oxidative Phosphorylation: 14, 22
- Threonine and Lysine Metabolism: 13, 17
- Folate Metabolism: 13, 13
- Pentose phosphate pathway: 13, 14
- Transport, Outer Membrane: 11, 2
- Pyruvate metabolism: 11, 10
- Amino acids and related molecules: 11, 7
- Murein Biosynthesis: 10, 3
- Carbohydrates and related molecules: 9, 7
- Glycine and Serine Metabolism: 9, 11
- PHAs Metabolism: 8, 1
- Cysteine Metabolism: 8, 9
- Phosphate and sulfur: 7, 1
- 4 hydroxyphenylacetate catabolism: 6, 5
- Alanine and Aspartate Metabolism: 6, 6
- Nitrogen metabolism: 6, 4
- Sterol Biosynthesis: 6, 3
- Anaplerotic Reactions: 6, 8
- Amino Acid Metabolism: 5, 6
- Pyrimidine metabolism: 5, 3
- Fatty Acid Metabolism: 5, 1
- Sulfur metabolism: 5, 2
- Polyprenyl Metabolism: 4, 1
- Galactose metabolism: 4, 2
- Xylan Metabolism: 4, 2
- Glutamate metabolism: 4, 5
- Lipopolysaccharide Biosynthesis / Recycling: 4, 0
- Aromatic Compounds Degradation, B Ketoadipate pathway: 3, 2
- Tyrosine metabolism: 3, 2
- Fatty Acid Degradation: 3, 5
- Vitamins and Cofactor Biosynthesis: 3, 3
- Butanoate metabolism: 3, 2
- Nucleotide Metabolism: 3, 3
- TCA cycle: 3, 5
- Glycerolipid metabolism: 3, 7
- Redox Metabolism: 3, 3
- Membrane bioenergetics: 3, 3
- Fatty acid activation: 3, 3
- Fructose and mannose metabolism: 3, 4
- Central Metabolism: 3, 6
- Glycine, serine, alanine, and threonine metabolism: 3, 3
- Glycolysis: 2, 2
- Aromatic Acid Breakdown: 2, 1
- Lipids: 2, 2
- Tryptophan metabolism: 2, 4
- Purine metabolism: 2, 1
- Methylglyoxal Metabolism: 2, 6
- Other Amino Acid Metabolism: 2, 1
- Glycine, serine and threonine metabolism: 2, 2
- Alternate Carbon and Nitrogen source, Amines and Polyamines Metabolism: 2, 2
- Starch and sucrose metabolism: 2, 3
- Aromatic Compounds Degradation, Toluene Pathway: 2, 2
- Secondary transporters: 2, 1
- Folate biosynthesis: 2, 1
- Riboflavin metabolism: 2, 2
- Glucan Metabolism: 2, 2
- Glyoxylate and dicarboxylate metabolism: 2, 2
- Channel-type facilitator: 2, 4
- Sugar Metabolism: 2, 2
- NAD Metabolism: 2, 1
- Biomass and maintenance functions: 2, 3
- Gluconeogenesis: 2, 3
- Benzoate degradation: 1, 1
- Aminosugars metabolism: 1, 1
- Carbohydrate Metabolism: 1, 0
- Propanoate metabolism: 1, 2
- Transport of unknown mechanism: 1, 0
- IMP Biosynthesis: 1, 3
- Ubiquinone Biosynthesis: 1, 1
- Starch metabolism: 1, 1
- Urea cycle/amino group metabolism: 1, 1
- UTP/CTP de novo Synthesis: 1, 1
- Methane metabolism: 1, 2
- One carbon pool by folate: 1, 1
- Putative Transporters: 1, 0
- Glyoxylate Metabolism: 1, 1
- Glycogen Metabolism: 1, 1
- Citrate cycle (TCA cycle): 1, 1
- Laminarine Metabolism: 1, 2
- Inositol phosphate metabolism: 1, 0
- 1 2 Propanediol Catabolism: 1, 0
- Nicotinate and nicotinamide metabolism: 1, 1
- Respiration: 1, 1
- CoA Biosynthesis: 1, 1
- Alternate Carbon source: 1, 0
- Cofactor Metabolism: 1, 1
- Oxidoreduction of electron transfer metabolites: 1, 1
- SUCC transport: 1, 1
- Energy Metabolism: 1, 1
- Lipopolysaccharide biosynthesis: 1, 1
- Cofactor and Prosthetic Group Metabolism: 1, 4
- Aminosugar metabolism: 1, 1

Biomass reaction Biomass reaction: 0.000215957 10-Formyltetrahydrofolate + 0.497466 L-Alanine + 0.000215957 S-Adenosyl-L-methionine + 0.286451 L-Arginine + 0.233442 L-Asparagine + 0.233442 L-Aspartate + 52.4155 ATP + 0.00504062 Calcium + 0.00504062 Chloride + 0.000557809 Coenzyme A + 9.68419e-05 Co2+ + 0.129292 CTP + 0.000686609 Cu2+ + 0.0886878 L-Cysteine + 0.0253397 DATP + 0.0261638 DCTP + 0.0261638 DGTP + 0.0253397 DTTP + 0.000215957 Flavin adenine dinucleotide oxidized + 0.00650293 Fe2+ + 0.00756142 Fe3+ + 0.254849 L-Glutamine + 0.254849 L-Glutamate + 0.59329 Glycine + 0.208303 GTP + 47.0666 H2O + 0.0917461 L-Histidine + 0.281354 L-Isoleucine + 0.189029 Potassium + 0.436303 L-Leucine + 0.332324 L-Lysine + 0.148832 L-Methionine + 0.00840103 Magnesium + 0.000215957 5,10-Methylenetetrahydrofolate + 0.000669178 Mn2+ + 9.68419e-05 Menaquinol 8 + 0.00177318 Nicotinamide adenine dinucleotide + 0.000432883 Nicotinamide adenine dinucleotide phosphate + 0.179414 L-Phenylalanine + 0.214074 L-Proline + 0.000215957 Pyridoxal 5'-phosphate + 0.000215957 Riboflavin + 0.208977 L-Serine + 0.004201 Sulfate + 0.000215957 5,6,7,8-Tetrahydrofolate + 0.000215957 Thiamine diphosphate + 0.245675 L-Threonine + 0.0550478 L-Tryptophan + 0.133541 L-Tyrosine + 0.0968419 Undecaprenyl-diphospho-N-acetylmuramoyl-(N-acetylglucosamine)-L-ala-D-glu-meso-2,6-diaminopimeloyl-D-ala-D-ala + 0.139553 UTP + 0.409798 L-Valine + 0.000330231 Zinc => 52.2462 ADP + 52.2462 H+ + 52.242 Phosphate + 0.749462 Diphosphate